Organism: Mus musculus
Category: Metabolic

## Summary
A triglyceride (TG, triacylglycerol, TAG, or triacylglyceride) is an ester derived from glycerol and three fatty acids. Triglycerides are the main constituents of body fat in humans and other animals, as well as vegetable fat. They are also present in the blood to enable the bidirectional transference of adipose fat and blood glucose from the liver, and are a major component of human skin oils (Wikipedia). De novo biosynthesis of triglycerides is also known as the phosphatidic acid pathway, and it is mainly associated with the liver and adipose tissue. All membrane-localized enzymes are coloured dark green in the image. First, dihydroxyacetone phosphate (or glycerone phosphate) from glycolysis is used by the cytosolic enzyme glycerol-3-phosphate dehydrogenase [NAD(+)] to synthesize sn-glycerol 3-phosphate. Second, the mitochondrial outer membrane enzyme glycerol-3-phosphate acyltransferase esterifies an acyl-group to the sn-1 position of sn-glycerol 3-phosphate to form 1-acyl-sn-glycerol 3-phosphate (lysophosphatidic acid or LPA). The next three steps are localized to the endoplasmic reticulum membrane. The enzyme 1-acyl-sn-glycerol-3-phosphate acyltransferase converts LPA into phosphatidic acid (1,2-diacyl-sn-glycerol 3-phosphate) by esterifying an acyl-group to the sn-2 position of the glycerol backbone. Next, magnesium-dependent phosphatidate phosphatase catalyzes the conversion of phosphatidic acid into diacylglycerol. Last, the enzyme diacylglycerol O-acyltransferase synthesizes triacylglycerol from diacylglycerol and a fatty acyl-CoA.

## Steps
1. NADH + Dihydroxyacetone phosphate + Hydrogen Ion => NAD + Glycerol 3-phosphate; catalyst: Glycerol-3-phosphate dehydrogenase [NAD(+)], cytoplasmic (Gpd1)
2. Tetradecanoyl-CoA + Glycerol 3-phosphate => Coenzyme A + LPA(14:0/0:0); catalyst: Glycerol-3-phosphate acyltransferase 1, mitochondrial (Gpam)
3. Transport: LPA(14:0/0:0) [Mitochondrial Outer Membrane] => LPA(14:0/0:0) [Endoplasmic Reticulum Membrane]
4. LPA(14:0/0:0) + Tetradecanoyl-CoA => Coenzyme A + PA(14:0/14:0); catalyst: 1-acyl-sn-glycerol-3-phosphate acyltransferase beta (Agpat2)
5. PA(14:0/14:0) + Water => DG(14:0/14:0/0:0) + Phosphate; catalyst: Phosphatidate phosphatase LPIN1 (Lpin1)
6. DG(14:0/14:0/0:0) + Myristoleoyl-CoA => Coenzyme A + TG(14:0/14:0/14:1(9Z)); catalyst: Diacylglycerol O-acyltransferase 1 (Dgat1)

## Linked pathways
Glycolysis via Dihydroxyacetone phosphate

## Proteins
Diacylglycerol O-acyltransferase 1 (Dgat1, Q9Z2A7); Glycerol-3-phosphate acyltransferase 1, mitochondrial (Gpam, Q61586); Phosphatidate phosphatase LPIN1 (Lpin1, Q91ZP3); 1-acyl-sn-glycerol-3-phosphate acyltransferase beta (Agpat2, Q8K3K7); Glycerol-3-phosphate dehydrogenase [NAD(+)], cytoplasmic (Gpd1, P13707)

## Metabolites
Coenzyme A; DG(14:0/14:0/0:0); Dihydroxyacetone phosphate; Glycerol 3-phosphate; Hydrogen Ion; LPA(14:0/0:0); Myristoleoyl-CoA; NAD; NADH; PA(14:0/14:0); Phosphate; TG(14:0/14:0/14:1(9Z)); Tetradecanoyl-CoA; Water

Pathway: De Novo Triacylglycerol Biosynthesis TG(14:0/14:0/14:1(9Z)) (SMP0063901, PW064911)